One subsystem of SRR9205976.asm1 (Gibbons-Lab/2021_microbiome_course_data), a genome-scale metabolic model of an organism or community that the file does not name: 3 reactions and 5 genes.
The model file names no subsystems; reactions are grouped by the subsystem or pathway that their identifiers have in BiGG, VMH, KEGG or MetaCyc, so a group may be only a fragment of its pathway.

1. Dihydrofolate reductase (NAD+), EC 1.5.1.3
   7,8-Dihydrofolate + H+ + NADH -> NAD+ + 5,6,7,8-Tetrahydrofolate  (cytosol)
   Genes: k141_5_133 or k141_5_134

2. Glycine cleavage complex, EC 2.1.2.10
   S Aminomethyldihydrolipoylprotein CH6NS2X + 5,6,7,8-Tetrahydrofolate -> Dihydrolipolprotein H2S2X + 5,10-Methylenetetrahydrofolate + Ammonium  (cytosol)
   Genes: k141_25_403 or k141_5_208

3. FGFT_1
   N1-(5-Phospho-D-ribosyl)glycinamide + H2O + 5,10-Methenyltetrahydrofolate -> N2-Formyl-N1-(5-phospho-D-ribosyl)glycinamide + 2 H+ + 5,6,7,8-Tetrahydrofolate  (cytosol)
   Genes: k141_5_16

Genes: k141_5_133, k141_5_134, k141_5_16, k141_25_403, k141_5_208

Subsystem: One carbon pool by folate